A KEGG organism pathway
Organism: Aeromonas hydrophila AH10 (Prokaryotes > Bacteria > other Gammaproteobacteria > Aeromonas)
Projected from a reference pathway through KEGG orthologs, so not all of it need apply to this organism.

Reaction sequence 1
(1) D-Fructose 6-phosphate + D-Glyceraldehyde 3-phosphate <=> D-Erythrose 4-phosphate + D-Xylulose 5-phosphate (R01067, EC 2.2.1.1). Catalysed by transketolase: VU14_06050.
(2) D-Erythrose 4-phosphate + D-Fructose 6-phosphate <=> Sedoheptulose 7-phosphate + D-Glyceraldehyde 3-phosphate. Sedoheptulose 7-phosphate + D-Glyceraldehyde 3-phosphate <=> D-Erythrose 4-phosphate + D-Fructose 6-phosphate (R08575, EC 2.2.1.2). Catalysed by transaldolase: VU14_05960.
(3) Sedoheptulose 7-phosphate + D-Glyceraldehyde 3-phosphate <=> D-Ribose 5-phosphate + D-Xylulose 5-phosphate (R01641, EC 2.2.1.1). Catalysed by transketolase: VU14_06050.
(4) D-Xylulose 5-phosphate <=> D-Ribulose 5-phosphate. D-Ribulose 5-phosphate <=> D-Xylulose 5-phosphate (R01529, EC 5.1.3.1). Catalysed by ribulose-phosphate 3-epimerase: VU14_05730.
(5) D-Ribulose 5-phosphate <=> D-Ribose 5-phosphate. D-Ribose 5-phosphate <=> D-Ribulose 5-phosphate (R01056, EC 5.3.1.6). Catalysed by ribose 5-phosphate isomerase A: VU14_08090.

Reaction sequence 2 (genes listed for only part of it)
(1) beta-D-Glucose 6-phosphate => D-Glucono-1,5-lactone 6-phosphate. Reaction R02736 or R10907. No gene is listed for this step.
(2) D-Glucono-1,5-lactone 6-phosphate => 6-Phospho-D-gluconate. D-Glucono-1,5-lactone 6-phosphate + H2O <=> 6-Phospho-D-gluconate (R02035, EC 3.1.1.31). Catalysed by 6-phosphogluconolactonase: VU14_06380.
(3) 6-Phospho-D-gluconate => D-Ribulose 5-phosphate. Reaction R01528 or R10221. No gene is listed for this step.
(4) D-Ribulose 5-phosphate <=> D-Xylulose 5-phosphate. Reaction R01529 (VU14_05730), as in step 4 of reaction sequence 1.
(5) From the product of step 3: D-Ribulose 5-phosphate <=> D-Ribose 5-phosphate. Reaction R01056 (VU14_08090), as in step 5 of reaction sequence 1.
(6) D-Ribose 5-phosphate + D-Xylulose 5-phosphate <=> Sedoheptulose 7-phosphate + D-Glyceraldehyde 3-phosphate. Reaction R01641 (VU14_06050), as in step 3 of reaction sequence 1.
(7) Sedoheptulose 7-phosphate + D-Glyceraldehyde 3-phosphate <=> D-Erythrose 4-phosphate + D-Fructose 6-phosphate. Reaction R08575 (VU14_05960), as in step 2 of reaction sequence 1.
(8) D-Erythrose 4-phosphate + D-Xylulose 5-phosphate <=> D-Fructose 6-phosphate + D-Glyceraldehyde 3-phosphate. Reaction R01067 (VU14_06050), as in step 1 of reaction sequence 1.
(9) D-Fructose 6-phosphate <=> alpha-D-Glucose 6-phosphate. alpha-D-Glucose 6-phosphate <=> D-Fructose 6-phosphate (R13199, EC 5.3.1.9). Catalysed by glucose-6-phosphate isomerase: pgi (VU14_21700); glucose-6-phosphate isomerase, archaeal: VU14_11765.
(10) alpha-D-Glucose 6-phosphate <=> beta-D-Glucose 6-phosphate (R02739, EC 5.3.1.9). Catalysed by glucose-6-phosphate isomerase: pgi; glucose-6-phosphate isomerase, archaeal: VU14_11765.

Reaction sequence 3 (genes listed for only part of it)
(1) beta-D-Glucose 6-phosphate => D-Glucono-1,5-lactone 6-phosphate. Reaction R02736. No gene is listed for this step.
(2) D-Glucono-1,5-lactone 6-phosphate => 6-Phospho-D-gluconate. Reaction R02035 (VU14_06380), as in step 2 of reaction sequence 2.
(3) 6-Phospho-D-gluconate => 2-Dehydro-3-deoxy-6-phospho-D-gluconate. 6-Phospho-D-gluconate <=> 2-Dehydro-3-deoxy-6-phospho-D-gluconate + H2O (R02036, EC 4.2.1.12). Catalysed by phosphogluconate dehydratase: VU14_21045.
(4) 2-Dehydro-3-deoxy-6-phospho-D-gluconate <=> D-Glyceraldehyde 3-phosphate + Pyruvate (R05605, EC 4.1.2.14). Catalysed by 2-dehydro-3-deoxyphosphogluconate aldolase / (4S)-4-hydroxy-2-oxoglutarate aldolase: VU14_21040.

Reaction sequence 4 (genes listed for only part of it)
(1) D-Ribulose 5-phosphate + Formaldehyde <=> D-arabino-Hex-3-ulose 6-phosphate. Reaction R05338. No gene is listed for this step.
(2) D-arabino-Hex-3-ulose 6-phosphate <=> D-Fructose 6-phosphate. Reaction R05339. No gene is listed for this step.
(3) D-Fructose 6-phosphate => D-Fructose 1,6-bisphosphate. ATP + D-Fructose 6-phosphate <=> ADP + D-Fructose 1,6-bisphosphate (R00756, EC 2.7.1.11). Catalysed by 6-phosphofructokinase 1: VU14_11960.
(4) D-Fructose 1,6-bisphosphate <=> D-Glyceraldehyde 3-phosphate. D-Fructose 1,6-bisphosphate <=> Glycerone phosphate + D-Glyceraldehyde 3-phosphate (R01068, EC 4.1.2.13). Catalysed by fructose-bisphosphate aldolase, class II: VU14_18590.

Further reactions
- D-Ribose 5-phosphate <=> 5-Phospho-alpha-D-ribose 1-diphosphate. ATP + D-Ribose 5-phosphate <=> AMP + 5-Phospho-alpha-D-ribose 1-diphosphate (R01049, EC 2.7.6.1). Catalysed by ribose-phosphate pyrophosphokinase: VU14_05885.
- D-Fructose 1,6-bisphosphate => D-Fructose 6-phosphate. D-Fructose 1,6-bisphosphate + H2O <=> D-Fructose 6-phosphate + Orthophosphate (R00762, EC 3.1.3.11). Catalysed by fructose-1,6-bisphosphatase II: VU14_20160; fructose-1,6-bisphosphatase I: VU14_09635.
- alpha-D-Glucose 6-phosphate <=> beta-D-Fructose 6-phosphate (R02740, EC 5.3.1.9). Catalysed by glucose-6-phosphate isomerase: pgi; glucose-6-phosphate isomerase, archaeal: VU14_11765.
- D-Gluconic acid => 6-Phospho-D-gluconate. ATP + D-Gluconic acid <=> ADP + 6-Phospho-D-gluconate (R01737, EC 2.7.1.12). Catalysed by gluconokinase: idnK (VU14_21050).
- D-Ribose <=> D-Ribose 5-phosphate. ATP + D-Ribose <=> ADP + D-Ribose 5-phosphate (R01051, EC 2.7.1.15). Catalysed by ribokinase: VU14_11605.
- alpha-D-Ribose 1-phosphate <=> D-Ribose 5-phosphate (R01057, EC 5.4.2.2, 5.4.2.7). Catalysed by phosphoglucomutase: VU14_14875; phosphopentomutase: VU14_03260.
- 2-Deoxy-D-ribose 1-phosphate <=> 2-Deoxy-D-ribose 5-phosphate (R02749, EC 5.4.2.7). Catalysed by phosphopentomutase: VU14_03260.
- 2-Deoxy-D-ribose 5-phosphate <=> D-Glyceraldehyde 3-phosphate. 2-Deoxy-D-ribose 5-phosphate <=> D-Glyceraldehyde 3-phosphate + Acetaldehyde (R01066, EC 4.1.2.4). Catalysed by deoxyribose-phosphate aldolase: VU14_03250, VU14_17710.
- Deoxyribose <=> 2-Deoxy-D-ribose 5-phosphate. 2-Deoxy-D-ribose 5-phosphate + ADP <=> Deoxyribose + ATP (R02750, EC 2.7.1.15). Catalysed by ribokinase: VU14_11605.

This pathway is Pentose phosphate pathway - Aeromonas hydrophila AH10.
KEGG pathway ahi00030
Class: Metabolism > Carbohydrate metabolism

Modules complete in this genome
- PRPP biosynthesis, ribose-5P => PRPP (M00005)
- Pentose phosphate pathway, non-oxidative phase, fructose-6P => ribose-5P (M00007)
